Path2Models BMID000000142140: Citrate cycle (TCA cycle)
Organism: Dactylococcopsis salina PCC 8305
19 reactions and 11 genes.
The model assigns no subsystems; reactions are grouped by the KEGG pathway of their KEGG reaction, so a group may be only a fragment of its pathway. Arrows are two-way because the pipeline did not curate directions.

1. oxalosuccinate carboxy-lyase (2-oxoglutarate-forming) (MNXR5404_i), EC 1.1.1.41, 1.1.1.42, 4.1.1.-
   H(+) + oxalatosuccinate(3-) <=> CO(2) + 2-oxoglutarate  (intracellular)
   Genes: Dacsa_0446

2. Isocitrate:NAD+ oxidoreductase (decarboxylating) (MNXR31728_i), EC 1.1.1.286, 1.1.1.41
   NAD(+) + isocitrate(3-) <=> NADH(2-) + CO(2) + 2-oxoglutarate  (intracellular)
   Genes: Dacsa_0446

3. 2-oxoglutarate:ferredoxin oxidoreductase (decarboxylating) (MNXR3972_i), EC 1.2.7.3
   2 H(+) + CO(2) + 2 reduced ferredoxin + succinyl-CoA(5-) <=> CoA + 2 oxidized ferredoxin + 2-oxoglutarate  (intracellular)
   Genes: Dacsa_3356

4. R00621 (MNXR59171_i), EC 1.2.4.2
   2 H(+) + 2-oxoglutarate + Thiamine diphosphate <=> CO(2) + 3-Carboxy-1-hydroxypropyl-ThPP  (intracellular)
   Genes: Dacsa_3356

5. R03316 (MNXR59473_i), EC 1.2.4.2
   [Dihydrolipoyllysine-residue succinyltransferase] S-succinyldihydrolipoyllysine + Thiamine diphosphate <=> 3-Carboxy-1-hydroxypropyl-ThPP + Enzyme N6-(lipoyl)lysine  (intracellular)
   Genes: Dacsa_3356

6. R03270 (MNXR59470_i), EC 1.2.4.1
   H(+) + [Dihydrolipoyllysine-residue acetyltransferase] S-acetyldihydrolipoyllysine + Thiamine diphosphate <=> 2-Hydroxyethyl-ThPP + Enzyme N6-(lipoyl)lysine  (intracellular)
   Genes: Dacsa_1160 or Dacsa_1250 or Dacsa_2317 or Dacsa_3356

7. pyruvate:thiamin diphosphate acetaldehydetransferase (decarboxylating) (MNXR59103_i), EC 1.2.4.1, 2.2.1.6, 4.1.1.1
   H(+) + H(+) + pyruvate + Thiamine diphosphate <=> CO(2) + 2-Hydroxyethyl-ThPP  (intracellular)
   Genes: Dacsa_1160 or Dacsa_1250 or Dacsa_3360 or Dacsa_3518 or Dacsa_2317 or Dacsa_3356

8. pyruvate:ferredoxin 2-oxidoreductase (CoA-acetylating) (MNXR56605_i), EC 1.2.7.-, 1.2.7.1
   H(+) + CO(2) + reduced ferredoxin + acetyl-CoA(4-) <=> CoA + oxidized ferredoxin + pyruvate  (intracellular)
   Genes: Dacsa_1160 or Dacsa_1250 or Dacsa_1750 or Dacsa_2317 or Dacsa_3356

9. ATP:oxaloacetate carboxy-lyase (transphosphorylating;phosphoenolpyruvate-forming) (MNXR4383_i), EC 4.1.1.49
   CO(2) + ADP + phosphoenolpyruvate <=> ATP + oxaloacetate  (intracellular)
   Genes: Dacsa_1744

10. acetyl-CoA:oxaloacetate C-acetyltransferase (thioester-hydrolysing) (MNXR1298_i), EC 2.3.3.1, 2.3.3.3, 4.1.3.7
   H2O + acetyl-CoA(4-) + oxaloacetate <=> H(+) + CoA + citrate  (intracellular)
   Genes: Dacsa_2516

11. citrate hydro-lyase (cis-aconitate-forming) (MNXR443_i), EC 4.2.1.3, 4.2.1.4
   H2O + cis-aconitate(3-) <=> citrate  (intracellular)
   Genes: Dacsa_3345

12. acetyl-CoA:oxaloacetate C-acetyltransferase [(pro-S)-carboxymethyl-forming, ADP-phosphorylating] (MNXR389_i), EC 2.3.3.8, 4.1.3.6
   CoA + citrate + ATP <=> acetyl-CoA(4-) + oxaloacetate + ADP + phosphate  (intracellular)
   Genes: Dacsa_2516

13. acetyl-CoA:enzyme N6-(dihydrolipoyl)lysine S-acetyltransferase (MNXR15075_i), EC 2.3.1.12
   dihydrolipoylprotein + acetyl-CoA(4-) <=> CoA + [Dihydrolipoyllysine-residue acetyltransferase] S-acetyldihydrolipoyllysine  (intracellular)
   Genes: Dacsa_2317 or Dacsa_1160 or Dacsa_1250 or Dacsa_3356

14. GTP:oxaloacetate carboxy-lyase (adding GTP;phosphoenolpyruvate-forming) (MNXR55831_i), EC 4.1.1.32
   H(+) + oxaloacetate + GTP <=> CO(2) + GDP(2-) + phosphoenolpyruvate  (intracellular)
   Genes: Dacsa_1744

15. ITP:oxaloacetate carboxy-lyase (adding ITP; phosphoenolpyruvate-forming) (MNXR57656_i), EC 4.1.1.32, 4.1.1.49
   H(+) + CO(2) + phosphoenolpyruvate + IDP <=> ITP(3-) + oxaloacetate  (intracellular)
   Genes: Dacsa_1744

16. enzyme N6-(dihydrolipoyl)lysine:NAD+ oxidoreductase (MNXR60456_i), EC 1.8.1.4
   H(+) + NADH(2-) + Enzyme N6-(lipoyl)lysine <=> dihydrolipoylprotein + NAD(+)  (intracellular)
   Genes: Dacsa_3356 or Dacsa_1160 or Dacsa_1250 or Dacsa_2317

17. succinyl-CoA:enzyme N6-(dihydrolipoyl)lysine S-succinyltransferase (MNXR15076_i), EC 2.3.1.61
   dihydrolipoylprotein + succinyl-CoA(5-) <=> CoA + [Dihydrolipoyllysine-residue succinyltransferase] S-succinyldihydrolipoyllysine  (intracellular)
   Genes: Dacsa_3356

18. Isocitrate:NADP+ oxidoreductase (MNXR35657_i), EC 1.1.1.42
   H(+) + oxalatosuccinate(3-) + NADPH <=> NADP(+) + isocitrate(3-)  (intracellular)
   Genes: Dacsa_0446

19. isocitrate hydro-lyase (cis-aconitate-forming) (MNXR30609_i), EC 4.2.1.3
   H2O + cis-aconitate(3-) <=> isocitrate(3-)  (intracellular)
   Genes: Dacsa_3345